Propanoate metabolism in an organism or community that the file does not name
Subsystem of Model Exported from COBRA Toolbox (emilpaulitz/PCM), a genome-scale metabolic model of an organism or community that the file does not name. It holds 8 reactions and 4 genes.

1. methylmalonyl-CoA epimerase
   (R)-Methylmalonyl-CoA → (S)-Methylmalonyl-CoA  (chloroplast)
   Note: Evidence and GPR from Uniprot or BRENDA

2. (2S,3R)-3-hydroxybutane-1,2,3-tricarboxylate hydro-lyase
   (2S,3R)-3-Hydroxybutane-1,2,3-tricarboxylate → H2O, water + (Z)-But-2-ene-1,2,3-tricarboxylate  (chloroplast)
   Genes: ATCol_0_2G19020
   Note: Evidence and GPR from Uniprot or BRENDA

3. malonyl-CoA carboxy-lyase (acetyl-CoA-forming)
   H+, proton + [FA0705] CoA 3:1;O2 [Malonyl-Coenzyme A] → [FA0705] CoA 2:0 [Acetyl coenzyme A] + CO2, carbon dioxide  (chloroplast)
   Note: Evidence and GPR from Uniprot or BRENDA

4. 3-hydroxypropanoate:NAD+ oxidoreductase
   3-Hydroxypropanoate + NAD+ → NADH + H+, proton + 3-Oxopropanoate  (chloroplast)
   Note: Evidence and GPR from Uniprot or BRENDA

5. 3-hydroxypropanoate:NAD+ oxidoreductase (reversible)
   NADH + H+, proton + 3-Oxopropanoate → 3-Hydroxypropanoate + NAD+  (chloroplast)
   Note: Evidence and GPR from Uniprot or BRENDA

6. aldose reductase (methylglyoxal)
   NADPH + H+, proton + Methylglyoxal → NADP+ + Hydroxyacetone  (chloroplast)
   Genes: ATCol_0_3G52200
   Note: Imported from aragem model, gpr from Uniprot

7. aldose reductase (methylglyoxal)
   NADPH + H+, proton + Methylglyoxal → NADP+ + Hydroxyacetone  (chloroplast)
   Genes: ATCol_0_4G31180
   Note: Imported from aragem model, gpr from Uniprot

8. aldose reductase (methylglyoxal)
   NADPH + H+, proton + Methylglyoxal → NADP+ + Hydroxyacetone  (chloroplast)
   Genes: ATCol_0_5G13530
   Note: Imported from aragem model, gpr from Uniprot